# Biosynthesis of cofactors - Polaromonas sp. JS666 (part 1 of 2)
KEGG pathway pol01240
Organism: Polaromonas sp. JS666 (Prokaryotes > Bacteria > Betaproteobacteria > Polaromonas)
Projected from a reference pathway through KEGG orthologs, so not all of it need apply to this organism.
Class: Pathway map

Cobalamin biosynthesis, cobyrinate a,c-diamide => cobalamin (module M00122, complete in this genome)
1) Cob(II)yrinate a,c diamide => Adenosyl cobyrinate a,c diamide. 2 ATP + 2 Cob(II)yrinate a,c diamide + [Reduced NADPH---hemoprotein reductase] <=> 2 Triphosphate + 2 Adenosyl cobyrinate a,c diamide + [Oxidized NADPH---hemoprotein reductase] (R12184, EC 2.5.1.17). Catalysed by cob(I)alamin adenosyltransferase: Bpro_0113; cob(I)alamin adenosyltransferase: Bpro_2764.
2) Adenosyl cobyrinate a,c diamide => Adenosyl cobyrinate hexaamide. Adenosyl cobyrinate a,c diamide + 4 L-Glutamine + 4 ATP + 4 H2O <=> Adenosyl cobyrinate hexaamide + 4 L-Glutamate + 4 Orthophosphate + 4 ADP (R05225, EC 6.3.5.10). Catalysed by adenosylcobyric acid synthase: Bpro_2760.
3) Adenosyl cobyrinate hexaamide => Adenosyl cobinamide. ATP + Adenosyl cobyrinate hexaamide + (R)-1-Aminopropan-2-ol <=> ADP + Orthophosphate + Adenosyl cobinamide (R07302, EC 6.3.1.10). Catalysed by adenosylcobinamide-phosphate synthase: Bpro_1695, Bpro_2762.
4) Adenosyl cobinamide => Adenosyl cobinamide phosphate. Adenosyl cobinamide + ATP <=> Adenosyl cobinamide phosphate + ADP (R05221, EC 2.7.1.156). Catalysed by adenosylcobinamide kinase / adenosylcobinamide-phosphate guanylyltransferase: Bpro_2783. Alternatively: Adenosyl cobinamide + GTP <=> Adenosyl cobinamide phosphate + GDP (R06558, EC 2.7.1.156). Catalysed by adenosylcobinamide kinase / adenosylcobinamide-phosphate guanylyltransferase: Bpro_2783.
  Alternative to steps 3-4: Adenosyl cobyrinate hexaamide => Adenosyl cobinamide phosphate. Adenosyl cobyrinate hexaamide + D-1-Aminopropan-2-ol O-phosphate + ATP <=> Adenosyl cobinamide phosphate + ADP + Orthophosphate (R06529, EC 6.3.1.10). Catalysed by adenosylcobinamide-phosphate synthase: Bpro_1695, Bpro_2762.
5) Adenosyl cobinamide phosphate => Adenosine-GDP-cobinamide. Adenosyl cobinamide phosphate + GTP <=> Adenosine-GDP-cobinamide + Diphosphate (R05222, EC 2.7.7.62). Catalysed by adenosylcobinamide kinase / adenosylcobinamide-phosphate guanylyltransferase: Bpro_2783.
6) New starting compound: Dimethylbenzimidazole => N1-(5-Phospho-alpha-D-ribosyl)-5,6-dimethylbenzimidazole. Nicotinate D-ribonucleotide + Dimethylbenzimidazole <=> Nicotinate + N1-(5-Phospho-alpha-D-ribosyl)-5,6-dimethylbenzimidazole + H+ (R04148, EC 2.4.2.21). Catalysed by nicotinate-nucleotide--dimethylbenzimidazole phosphoribosyltransferase: Bpro_0741.
7) N1-(5-Phospho-alpha-D-ribosyl)-5,6-dimethylbenzimidazole => alpha-Ribazole. N1-(5-Phospho-alpha-D-ribosyl)-5,6-dimethylbenzimidazole + H2O <=> alpha-Ribazole + Orthophosphate (R04594, EC 3.1.3.73). Catalysed by alpha-ribazole phosphatase: Bpro_0739.
8) Adenosine-GDP-cobinamide + alpha-Ribazole => Cobamide coenzyme. Cobamide coenzyme + GMP <=> Adenosine-GDP-cobinamide + alpha-Ribazole (R05223, EC 2.7.8.26). Catalysed by adenosylcobinamide-GDP ribazoletransferase: Bpro_0740.

Riboflavin biosynthesis, plants and bacteria, GTP => riboflavin/FMN/FAD (module M00125, complete in this genome)
1) GTP => 2,5-Diamino-6-(5-phospho-D-ribosylamino)pyrimidin-4(3H)-one. GTP + 4 H2O <=> Formate + 2,5-Diamino-6-(5-phospho-D-ribosylamino)pyrimidin-4(3H)-one + 2 Orthophosphate (R00425, EC 3.5.4.25). Catalysed by 3,4-dihydroxy 2-butanone 4-phosphate synthase / GTP cyclohydrolase II: Bpro_2885.
2) 2,5-Diamino-6-(5-phospho-D-ribosylamino)pyrimidin-4(3H)-one => 5-Amino-6-(5'-phosphoribosylamino)uracil. 2,5-Diamino-6-(5-phospho-D-ribosylamino)pyrimidin-4(3H)-one + H2O <=> 5-Amino-6-(5'-phosphoribosylamino)uracil + Ammonia (R03459, EC 3.5.4.26). Catalysed by diaminohydroxyphosphoribosylaminopyrimidine deaminase / 5-amino-6-(5-phosphoribosylamino)uracil reductase: Bpro_2883.
3) 5-Amino-6-(5'-phosphoribosylamino)uracil => 5-Amino-6-(5'-phospho-D-ribitylamino)uracil. 5-Amino-6-(5'-phospho-D-ribitylamino)uracil + NADP+ <=> 5-Amino-6-(5'-phosphoribosylamino)uracil + NADPH + H+ (R03458, EC 1.1.1.193). Catalysed by diaminohydroxyphosphoribosylaminopyrimidine deaminase / 5-amino-6-(5-phosphoribosylamino)uracil reductase: Bpro_2883.
4) 5-Amino-6-(5'-phospho-D-ribitylamino)uracil => 5-Amino-6-(1-D-ribitylamino)uracil. 5-Amino-6-(5'-phospho-D-ribitylamino)uracil + H2O <=> 5-Amino-6-(1-D-ribitylamino)uracil + Orthophosphate (R07280, EC 3.1.3.104). Catalysed by FMN hydrolase / 5-amino-6-(5-phospho-D-ribitylamino)uracil phosphatase: Bpro_2014.
5) New starting compound: D-Ribulose 5-phosphate => L-3,4-Dihydroxybutan-2-one 4-phosphate. D-Ribulose 5-phosphate <=> L-3,4-Dihydroxybutan-2-one 4-phosphate + Formate (R07281, EC 4.1.99.12). Catalysed by 3,4-dihydroxy 2-butanone 4-phosphate synthase / GTP cyclohydrolase II: Bpro_2885.
6) 5-Amino-6-(1-D-ribitylamino)uracil + L-3,4-Dihydroxybutan-2-one 4-phosphate => 6,7-Dimethyl-8-(D-ribityl)lumazine. 5-Amino-6-(1-D-ribitylamino)uracil + L-3,4-Dihydroxybutan-2-one 4-phosphate <=> 6,7-Dimethyl-8-(D-ribityl)lumazine + 2 H2O + Orthophosphate (R04457, EC 2.5.1.78). Catalysed by 6,7-dimethyl-8-ribityllumazine synthase: Bpro_2886.
7) 6,7-Dimethyl-8-(D-ribityl)lumazine => Riboflavin. 2 6,7-Dimethyl-8-(D-ribityl)lumazine <=> Riboflavin + 5-Amino-6-(1-D-ribitylamino)uracil (R00066, EC 2.5.1.9). Catalysed by riboflavin synthase: Bpro_2884.
8) Riboflavin => FMN. ATP + Riboflavin <=> ADP + FMN (R00549, EC 2.7.1.26). Catalysed by riboflavin kinase / FMN adenylyltransferase: Bpro_3848.
9) FMN => FAD. ATP + FMN <=> Diphosphate + FAD (R00161, EC 2.7.7.2). Catalysed by riboflavin kinase / FMN adenylyltransferase: Bpro_3848.

Tetrahydrofolate biosynthesis, GTP => THF (module M00126, complete in this genome)
1) GTP => Formamidopyrimidine nucleoside triphosphate. GTP + H2O <=> Formamidopyrimidine nucleoside triphosphate (R00428, EC 3.5.4.16). Catalysed by GTP cyclohydrolase IA: Bpro_0869.
2) Formamidopyrimidine nucleoside triphosphate => 2,5-Diaminopyrimidine nucleoside triphosphate. Formamidopyrimidine nucleoside triphosphate + H2O <=> 2,5-Diaminopyrimidine nucleoside triphosphate + Formate (R05046, EC 3.5.4.16). Catalysed by GTP cyclohydrolase IA: Bpro_0869.
3) 2,5-Diaminopyrimidine nucleoside triphosphate <=> 2,5-Diamino-6-(5'-triphosphoryl-3',4'-trihydroxy-2'-oxopentyl)-amino-4-oxopyrimidine (R05048, EC 3.5.4.16). Catalysed by GTP cyclohydrolase IA: Bpro_0869.
4) 2,5-Diamino-6-(5'-triphosphoryl-3',4'-trihydroxy-2'-oxopentyl)-amino-4-oxopyrimidine => 7,8-Dihydroneopterin 3'-triphosphate. 7,8-Dihydroneopterin 3'-triphosphate + H2O <=> 2,5-Diamino-6-(5'-triphosphoryl-3',4'-trihydroxy-2'-oxopentyl)-amino-4-oxopyrimidine (R04639, EC 3.5.4.16). Catalysed by GTP cyclohydrolase IA: Bpro_0869.
5) 7,8-Dihydroneopterin 3'-triphosphate => Dihydroneopterin phosphate. 7,8-Dihydroneopterin 3'-triphosphate + H2O <=> Dihydroneopterin phosphate + Diphosphate (R04638, EC 3.6.1.67). Catalysed by dihydroneopterin triphosphate diphosphatase: Bpro_0867.
6) Dihydroneopterin phosphate => 7,8-Dihydroneopterin. Reaction R04621. No gene is listed for this step.
7) 7,8-Dihydroneopterin => 6-(Hydroxymethyl)-7,8-dihydropterin. 7,8-Dihydroneopterin <=> Glycolaldehyde + 6-(Hydroxymethyl)-7,8-dihydropterin (R03504, EC 4.1.2.25). Catalysed by 7,8-dihydroneopterin aldolase/epimerase/oxygenase: Bpro_4088.
8) 6-(Hydroxymethyl)-7,8-dihydropterin => 6-Hydroxymethyl-7,8-dihydropterin diphosphate. ATP + 6-(Hydroxymethyl)-7,8-dihydropterin <=> AMP + 6-Hydroxymethyl-7,8-dihydropterin diphosphate (R03503, EC 2.7.6.3). Catalysed by 2-amino-4-hydroxy-6-hydroxymethyldihydropteridine diphosphokinase: Bpro_3560.
9) From the product of step 7: 6-(Hydroxymethyl)-7,8-dihydropterin => Dihydropteroate. 6-(Hydroxymethyl)-7,8-dihydropterin + 4-Aminobenzoate <=> Dihydropteroate + H2O (R03066, EC 2.5.1.15). Catalysed by dihydropteroate synthase: Bpro_2851.
10) From the product of step 8: 6-Hydroxymethyl-7,8-dihydropterin diphosphate => Dihydropteroate. 6-Hydroxymethyl-7,8-dihydropterin diphosphate + 4-Aminobenzoate <=> Diphosphate + Dihydropteroate (R03067, EC 2.5.1.15). Catalysed by dihydropteroate synthase: Bpro_2851.
11) Dihydropteroate => Dihydrofolate. ATP + Dihydropteroate + L-Glutamate <=> ADP + Orthophosphate + Dihydrofolate (R02237, EC 6.3.2.12, 6.3.2.17). Catalysed by dihydrofolate synthase / folylpolyglutamate synthase: Bpro_1604.
12) Dihydrofolate <=> Tetrahydrofolate. Tetrahydrofolate + NAD+ <=> Dihydrofolate + NADH + H+ (R00936, EC 1.5.1.3). Catalysed by dihydrofolate reductase: Bpro_1822. Alternatively: Tetrahydrofolate + NADP+ <=> Dihydrofolate + NADPH + H+ (R00939, EC 1.5.1.3). Catalysed by dihydrofolate reductase: Bpro_1822.

NAD biosynthesis, aspartate => quinolinate => NAD (module M00115, complete in this genome)
1) L-Aspartate => Iminoaspartate. L-Aspartate + Oxygen <=> Iminoaspartate + Hydrogen peroxide (R00481, EC 1.4.3.16). Catalysed by L-aspartate oxidase: Bpro_0905. Alternatively: L-Aspartate + NAD+ <=> Iminoaspartate + NADH + H+ (R07410, EC 1.4.1.21). Catalysed by aspartate dehydrogenase: Bpro_3686. Alternatively: L-Aspartate + NADP+ <=> Iminoaspartate + NADPH + H+ (R07407, EC 1.4.1.21). Catalysed by aspartate dehydrogenase: Bpro_3686.
2) Iminoaspartate => Quinolinate. Quinolinate + 2 H2O + Orthophosphate <=> Iminoaspartate + Glycerone phosphate (R04292, EC 2.5.1.72). Catalysed by quinolinate synthase: Bpro_0903.
3) Quinolinate => Nicotinate D-ribonucleotide. Nicotinate D-ribonucleotide + Diphosphate + CO2 <=> Quinolinate + 5-Phospho-alpha-D-ribose 1-diphosphate (R03348, EC 2.4.2.19). Catalysed by nicotinate-nucleotide pyrophosphorylase (carboxylating): Bpro_0902.
4) Nicotinate D-ribonucleotide => Deamino-NAD+. ATP + Nicotinate D-ribonucleotide <=> Diphosphate + Deamino-NAD+ (R03005, EC 2.7.7.18). Catalysed by nicotinate-nucleotide adenylyltransferase: Bpro_1971.
5) Deamino-NAD+ => NAD+. ATP + Deamino-NAD+ + L-Glutamine + H2O <=> AMP + Diphosphate + NAD+ + L-Glutamate (R00257, EC 6.3.5.1). Catalysed by NAD+ synthase (glutamine-hydrolysing): Bpro_2309.

Pyrimidine ribonucleotide biosynthesis, UMP => UDP/UTP,CDP/CTP (module M00052, complete in this genome)
1) UMP <=> UDP. ATP + UMP <=> ADP + UDP (R00158, EC 2.7.4.22). Catalysed by uridylate kinase: Bpro_2693.
2) UDP <=> UTP. ATP + UDP <=> ADP + UTP (R00156, EC 2.7.4.6). Catalysed by nucleoside-diphosphate kinase: Bpro_2612.
3) UTP => CTP. ATP + UTP + Ammonia <=> ADP + Orthophosphate + CTP (R00571, EC 6.3.4.2). Catalysed by CTP synthase: Bpro_3181. Alternatively: ATP + UTP + L-Glutamine + H2O <=> ADP + Orthophosphate + CTP + L-Glutamate (R00573, EC 6.3.4.2). Catalysed by CTP synthase: Bpro_3181.
4) CTP <=> CDP. ATP + CDP <=> ADP + CTP (R00570, EC 2.7.4.6). Catalysed by nucleoside-diphosphate kinase: Bpro_2612.

Pantothenate biosynthesis, valine/L-aspartate => pantothenate (module M00119, complete in this genome)
1) L-Valine <=> 3-Methyl-2-oxobutanoic acid. L-Valine + 2-Oxoglutarate <=> 3-Methyl-2-oxobutanoic acid + L-Glutamate (R01214, EC 2.6.1.42). Catalysed by branched-chain amino acid aminotransferase: Bpro_0203.
2) 3-Methyl-2-oxobutanoic acid => 2-Dehydropantoate. 5,10-Methylenetetrahydrofolate + 3-Methyl-2-oxobutanoic acid + H2O <=> Tetrahydrofolate + 2-Dehydropantoate (R01226, EC 2.1.2.11). Catalysed by 3-methyl-2-oxobutanoate hydroxymethyltransferase: Bpro_0896.
3) 2-Dehydropantoate => (R)-Pantoate. (R)-Pantoate + NADP+ <=> 2-Dehydropantoate + NADPH + H+ (R02472, EC 1.1.1.169). Catalysed by 2-dehydropantoate 2-reductase: Bpro_0197, Bpro_0535, Bpro_2793, Bpro_2929, Bpro_4507, Bpro_5181.
4) New starting compound: L-Aspartate => beta-Alanine. L-Aspartate <=> beta-Alanine + CO2 (R00489, EC 4.1.1.11). Catalysed by aspartate 1-decarboxylase: Bpro_0901, Bpro_1578.
5) (R)-Pantoate + beta-Alanine => Pantothenate. ATP + (R)-Pantoate + beta-Alanine <=> AMP + Diphosphate + Pantothenate (R02473, EC 6.3.2.1). Catalysed by pantoate--beta-alanine ligase: Bpro_0895.

Coenzyme A biosynthesis, pantothenate => CoA (module M00120, complete in this genome)
1) Pantothenate => D-4'-Phosphopantothenate. ATP + Pantothenate <=> ADP + D-4'-Phosphopantothenate (R03018, EC 2.7.1.33). Catalysed by type III pantothenate kinase: Bpro_4044.
2) D-4'-Phosphopantothenate => (R)-4'-Phosphopantothenoyl-L-cysteine. CTP + D-4'-Phosphopantothenate + L-Cysteine <=> CMP + Diphosphate + (R)-4'-Phosphopantothenoyl-L-cysteine (R04231, EC 6.3.2.5). Catalysed by phosphopantothenoylcysteine decarboxylase / phosphopantothenate---cysteine ligase: Bpro_3180.
3) (R)-4'-Phosphopantothenoyl-L-cysteine => Pantetheine 4'-phosphate. (R)-4'-Phosphopantothenoyl-L-cysteine <=> Pantetheine 4'-phosphate + CO2 (R03269, EC 4.1.1.36). Catalysed by phosphopantothenoylcysteine decarboxylase / phosphopantothenate---cysteine ligase: Bpro_3180.
4) Pantetheine 4'-phosphate => Dephospho-CoA. ATP + Pantetheine 4'-phosphate <=> Diphosphate + Dephospho-CoA (R03035, EC 2.7.7.3). Catalysed by pantetheine-phosphate adenylyltransferase: Bpro_1282.
5) Dephospho-CoA => CoA. ATP + Dephospho-CoA <=> ADP + CoA (R00130, EC 2.7.1.24). Catalysed by dephospho-CoA kinase: Bpro_0844.

Biotin biosynthesis, pimeloyl-ACP/CoA => biotin (module M00123, complete in this genome)
1) Pimeloyl-[acyl-carrier protein] => 8-Amino-7-oxononanoate. Pimeloyl-[acyl-carrier protein] + L-Alanine <=> 8-Amino-7-oxononanoate + Acyl-carrier protein + CO2 (R10124, EC 2.3.1.47). Catalysed by 8-amino-7-oxononanoate synthase: Bpro_0898, Bpro_1579.
2) New starting compound: Pimeloyl-CoA => 8-Amino-7-oxononanoate. Pimeloyl-CoA + L-Alanine <=> 8-Amino-7-oxononanoate + CoA + CO2 (R03210, EC 2.3.1.47). Catalysed by 8-amino-7-oxononanoate synthase: Bpro_0898, Bpro_1579.
3) 8-Amino-7-oxononanoate => 7,8-Diaminononanoate. S-Adenosyl-L-methionine + 8-Amino-7-oxononanoate <=> S-Adenosyl-4-methylthio-2-oxobutanoate + 7,8-Diaminononanoate (R03231, EC 2.6.1.62). Catalysed by adenosylmethionine---8-amino-7-oxononanoate aminotransferase: Bpro_0900.
4) 7,8-Diaminononanoate => Dethiobiotin. ATP + 7,8-Diaminononanoate + CO2 <=> ADP + Orthophosphate + Dethiobiotin (R03182, EC 6.3.3.3). Catalysed by dethiobiotin synthetase: Bpro_0899.
5) Dethiobiotin => Biotin. Dethiobiotin + Sulfur donor + 2 S-Adenosyl-L-methionine + 2 e- + 2 H+ <=> Biotin + 2 L-Methionine + 2 5'-Deoxyadenosine (R01078, EC 2.8.1.6). Catalysed by biotin synthase: Bpro_0897, Bpro_1580.

Molybdenum cofactor biosynthesis, GTP => molybdenum cofactor (module M00880, complete in this genome)
1) GTP => (8S)-3',8-Cyclo-7,8-dihydroguanosine 5'-triphosphate. GTP + S-Adenosyl-L-methionine + Reduced acceptor <=> (8S)-3',8-Cyclo-7,8-dihydroguanosine 5'-triphosphate + 5'-Deoxyadenosine + L-Methionine + Acceptor (R09394, EC 4.1.99.22). Catalysed by GTP 3',8-cyclase: Bpro_2288.
2) (8S)-3',8-Cyclo-7,8-dihydroguanosine 5'-triphosphate => Precursor Z. (8S)-3',8-Cyclo-7,8-dihydroguanosine 5'-triphosphate + H2O <=> Precursor Z + Diphosphate (R11372, EC 4.6.1.17). Catalysed by cyclic pyranopterin monophosphate synthase: Bpro_4671.
3) Precursor Z => Molybdopterin. Precursor Z + 2 Thiocarboxy-[sulfur-carrier protein] <=> Molybdopterin + 2 Sulfur-carrier protein (R09395, EC 2.8.1.12). Catalysed by molybdopterin synthase catalytic subunit: Bpro_2196.
4) Molybdopterin => Adenylated molybdopterin. ATP + Molybdopterin <=> Diphosphate + Adenylated molybdopterin (R09726, EC 2.7.7.75). Catalysed by molybdopterin adenylyltransferase: Bpro_3289.
5) Adenylated molybdopterin => Molybdoenzyme molybdenum cofactor. Adenylated molybdopterin + Molybdate <=> Molybdoenzyme molybdenum cofactor + AMP + H2O (R09735, EC 2.10.1.1). Catalysed by molybdopterin molybdotransferase: Bpro_2193, Bpro_2286.

Adenine ribonucleotide biosynthesis, IMP => ADP,ATP (module M00049, complete in this genome)
1) IMP => N6-(1,2-Dicarboxyethyl)-AMP. GTP + IMP + L-Aspartate <=> GDP + Orthophosphate + N6-(1,2-Dicarboxyethyl)-AMP (R01135, EC 6.3.4.4). Catalysed by adenylosuccinate synthase: Bpro_2597.
2) N6-(1,2-Dicarboxyethyl)-AMP => AMP. N6-(1,2-Dicarboxyethyl)-AMP <=> Fumarate + AMP (R01083, EC 4.3.2.2). Catalysed by adenylosuccinate lyase: Bpro_4662.
3) AMP => ADP. ATP + AMP <=> 2 ADP (R00127, EC 2.7.4.3). Catalysed by adenylate kinase: Bpro_2952.
4) ADP => ATP. ATP + NDP <=> ADP + Nucleoside triphosphate (R00331, EC 2.7.4.6). Catalysed by nucleoside-diphosphate kinase: Bpro_2612.

Lipoic acid biosynthesis, plants and bacteria, octanoyl-ACP => dihydrolipoyl-E2/H (module M00881, complete in this genome)
1) Octanoyl-[acp] => [Lipoyl-carrier protein E2]-N6-octanoyl-L-lysine. Octanoyl-[acp] + Lipoyl-carrier protein E2 <=> [Lipoyl-carrier protein E2]-N6-octanoyl-L-lysine + Acyl-carrier protein (R12427, EC 2.3.1.181). Catalysed by lipoyl(octanoyl) transferase: Bpro_0314.
2) [Lipoyl-carrier protein E2]-N6-octanoyl-L-lysine => Enzyme N6-(dihydrolipoyl)lysine. [Lipoyl-carrier protein E2]-N6-octanoyl-L-lysine + [Fe-S] cluster scaffold protein carrying a [4Fe-4S]2+ cluster + 2 S-Adenosyl-L-methionine + 2 Reduced [2Fe-2S] ferredoxin + 8 H+ <=> Enzyme N6-(dihydrolipoyl)lysine + [Fe-S] cluster scaffold protein + 2 Hydrogen sulfide + 4 Fe2+ + 2 L-Methionine + 2 5'-Deoxyadenosine + 2 Oxidized [2Fe-2S] ferredoxin (R12423, EC 2.8.1.8). Catalysed by lipoyl synthase: Bpro_0313.
3) From the substrate of step 1: Octanoyl-[acp] => [Glycine cleavage system H]-N6-octanoyl-L-lysine. Octanoyl-[acp] + Glycine cleavage system H <=> [Glycine cleavage system H]-N6-octanoyl-L-lysine + Acyl-carrier protein (R12428, EC 2.3.1.181). Catalysed by lipoyl(octanoyl) transferase: Bpro_0314.
4) [Glycine cleavage system H]-N6-octanoyl-L-lysine => Dihydrolipoylprotein. [Glycine cleavage system H]-N6-octanoyl-L-lysine + [Fe-S] cluster scaffold protein carrying a [4Fe-4S]2+ cluster + 2 S-Adenosyl-L-methionine + 2 Reduced [2Fe-2S] ferredoxin + 8 H+ <=> Dihydrolipoylprotein + [Fe-S] cluster scaffold protein + 2 Hydrogen sulfide + 4 Fe2+ + 2 L-Methionine + 2 5'-Deoxyadenosine + 2 Oxidized [2Fe-2S] ferredoxin (R12424, EC 2.8.1.8). Catalysed by lipoyl synthase: Bpro_0313.

Glutathione biosynthesis, glutamate => glutathione (module M00118, complete in this genome)
1) L-Glutamate => gamma-L-Glutamyl-L-cysteine. ATP + L-Glutamate + L-Cysteine <=> ADP + Orthophosphate + gamma-L-Glutamyl-L-cysteine (R00894, EC 6.3.2.2). Catalysed by glutamate---cysteine ligase: Bpro_3399, Bpro_4583.
2) gamma-L-Glutamyl-L-cysteine => Glutathione. ATP + gamma-L-Glutamyl-L-cysteine + Glycine <=> ADP + Orthophosphate + Glutathione (R00497, EC 6.3.2.3). Catalysed by glutathione synthase: Bpro_4540.

Cobalamin biosynthesis, anaerobic, uroporphyrinogen III => sirohydrochlorin => cobyrinate a,c-diamide (module M00924, partly present)
1) Uroporphyrinogen III => Precorrin 2. 2 S-Adenosyl-L-methionine + Uroporphyrinogen III <=> 2 S-Adenosyl-L-homocysteine + Precorrin 2 (R03194, EC 2.1.1.107). Catalysed by uroporphyrin-III C-methyltransferase: Bpro_2765, Bpro_3281.
2) Precorrin 2 => Sirohydrochlorin. Reaction R03947. No gene is listed for this step.
3) Sirohydrochlorin => Cobalt-sirohydrochlorin. Sirohydrochlorin + Cobalt ion <=> Cobalt-sirohydrochlorin + 2 H+ (R05807, EC 4.99.1.3). Catalysed by sirohydrochlorin cobaltochelatase: Bpro_2405, Bpro_2778.
4) Cobalt-sirohydrochlorin => Cobalt-factor III. Cobalt-sirohydrochlorin + S-Adenosyl-L-methionine <=> Cobalt-factor III + S-Adenosyl-L-homocysteine (R05808, EC 2.1.1.151). Catalysed by precorrin-2/cobalt-factor-2 C20-methyltransferase: Bpro_2774.
5) Cobalt-factor III => Cobalt-precorrin 4. S-Adenosyl-L-methionine + Cobalt-factor III + Reduced acceptor <=> S-Adenosyl-L-homocysteine + Cobalt-precorrin 4 + Acceptor (R11580, EC 2.1.1.272). Catalysed by precorrin-3B C17-methyltransferase / cobalt-factor III methyltransferase: Bpro_2767.
6) Cobalt-precorrin 4 => Cobalt-precorrin 5A. Cobalt-precorrin 4 + S-Adenosyl-L-methionine <=> Cobalt-precorrin 5A + S-Adenosyl-L-homocysteine (R05810, EC 2.1.1.271). Catalysed by precorrin-4/cobalt-precorrin-4 C11-methyltransferase: Bpro_2779.
7) Cobalt-precorrin 5A => Cobalt-precorrin 5B. Cobalt-precorrin 5A + H2O <=> Cobalt-precorrin 5B + Acetaldehyde (R07772, EC 3.7.1.12). Catalysed by cobalt-precorrin 5A hydrolase: Bpro_2769, Bpro_2773.
8) Cobalt-precorrin 5B => Cobalt-precorrin 6. Cobalt-precorrin 5B + S-Adenosyl-L-methionine <=> Cobalt-precorrin 6 + S-Adenosyl-L-homocysteine (R07773, EC 2.1.1.195). Catalysed by cobalt-precorrin-5B (C1)-methyltransferase: Bpro_2776.
9) Cobalt-precorrin 6 => Cobalt-dihydro-precorrin 6. Reaction R05812. No gene is listed for this step.
10) Cobalt-dihydro-precorrin 6 => Cobalt-precorrin 7. Cobalt-dihydro-precorrin 6 + S-Adenosyl-L-methionine <=> Cobalt-precorrin 7 + S-Adenosyl-L-homocysteine + CO2 (R07774, EC 2.1.1.196). Catalysed by precorrin-6B C5,15-methyltransferase / cobalt-precorrin-6B C5,C15-methyltransferase: Bpro_2775.
11) Cobalt-precorrin 7 => Cobalt-precorrin 8. Cobalt-precorrin 7 + S-Adenosyl-L-methionine <=> Cobalt-precorrin 8 + S-Adenosyl-L-homocysteine (R07775, EC 2.1.1.289). Catalysed by precorrin-6B C5,15-methyltransferase / cobalt-precorrin-6B C5,C15-methyltransferase: Bpro_2775.
12) Cobalt-precorrin 8 <=> Cobyrinate (R05814, EC 5.4.99.60). Catalysed by precorrin-8X/cobalt-precorrin-8 methylmutase: Bpro_2777.
13) Cobyrinate => Cob(II)yrinate a,c diamide. Cobyrinate + 2 L-Glutamine + 2 ATP + 2 H2O <=> Cob(II)yrinate a,c diamide + 2 L-Glutamate + 2 ADP + 2 Orthophosphate (R05815, EC 6.3.5.11). Catalysed by cobyrinic acid a,c-diamide synthase: Bpro_2785.

Heme biosynthesis, plants and bacteria, glutamate => heme (module M00121, partly present)
1) L-Glutamate => L-Glutamyl-tRNA(Glu). tRNA(Glu) + L-Glutamate + ATP <=> L-Glutamyl-tRNA(Glu) + Diphosphate + AMP (R05578, EC 6.1.1.17). Catalysed by glutamyl-tRNA synthetase: Bpro_1609.
2) L-Glutamyl-tRNA(Glu) => (S)-4-Amino-5-oxopentanoate. L-Glutamyl-tRNA(Glu) + NADPH + H+ <=> (S)-4-Amino-5-oxopentanoate + tRNA(Glu) + NADP+ (R04109, EC 1.2.1.70). Catalysed by glutamyl-tRNA reductase: Bpro_0851.
3) (S)-4-Amino-5-oxopentanoate => 5-Aminolevulinate. 5-Aminolevulinate <=> (S)-4-Amino-5-oxopentanoate (R02272, EC 5.4.3.8). Catalysed by glutamate-1-semialdehyde 2,1-aminomutase: Bpro_1133, Bpro_1467.
4) 5-Aminolevulinate => Porphobilinogen. 2 5-Aminolevulinate <=> Porphobilinogen + 2 H2O (R00036, EC 4.2.1.24). Catalysed by porphobilinogen synthase: Bpro_0245.
5) Porphobilinogen => Hydroxymethylbilane. 4 Porphobilinogen + H2O <=> Hydroxymethylbilane + 4 Ammonia (R00084, EC 2.5.1.61). Catalysed by hydroxymethylbilane synthase: Bpro_3664.
6) Hydroxymethylbilane => Uroporphyrinogen III. Reaction R03165. No gene is listed for this step.
7) Uroporphyrinogen III => Coproporphyrinogen III. Uroporphyrinogen III <=> Coproporphyrinogen III + 4 CO2 (R03197, EC 4.1.1.37). Catalysed by uroporphyrinogen decarboxylase: Bpro_4264.
8) Coproporphyrinogen III => Protoporphyrinogen IX. Coproporphyrinogen III + Oxygen <=> Protoporphyrinogen IX + 2 CO2 + 2 H2O (R03220, EC 1.3.3.3). Catalysed by coproporphyrinogen III oxidase: Bpro_1970. Alternatively: Coproporphyrinogen III + 2 S-Adenosyl-L-methionine <=> Protoporphyrinogen IX + 2 CO2 + 2 L-Methionine + 2 5'-Deoxyadenosine (R06895, EC 1.3.98.3). Catalysed by oxygen-independent coproporphyrinogen III oxidase: Bpro_1208.
